One subsystem of EMBL GEMs Actinomyces massiliensis 4401292, a genome-scale metabolic model of Actinomyces massiliensis 4401292: 23 reactions and 27 genes.
The model file names no subsystems; reactions are grouped by the subsystem or pathway that their identifiers have in BiGG, VMH, KEGG or MetaCyc, so a group may be only a fragment of its pathway.

1. Alcohol dehydrogenase (ethanol, NADP), EC 1.1.1.1, 1.1.1.184, 1.1.1.2
   Ethanol + NADP+ <-> Acetaldehyde + H+ + NADPH  (cytosol)
   Genes: WP_017195742.1

2. Enolase, EC 4.2.1.11
   D-Glycerate 2-phosphate <-> H2O + Phosphoenolpyruvate  (cytosol)
   Genes: WP_008731259.1

3. Pyruvate kinase, EC 2.7.1.40
   ADP + H+ + Phosphoenolpyruvate -> ATP + Pyruvate  (cytosol)
   Genes: WP_008730349.1

4. L-lactate dehydrogenase, EC 1.1.1.27
   L-Lactate + NAD+ <-> H+ + NADH + Pyruvate  (cytosol)
   Genes: WP_008732715.1

5. Phosphoenolpyruvate synthase, EC 2.7.9.2
   ATP + H2O + Pyruvate -> AMP + 2 H+ + Phosphoenolpyruvate + Phosphate  (cytosol)
   Genes: WP_017195581.1

6. Glycine-cleavage complex, EC 1.8.1.4
   NAD+ + Dihydrolipolprotein -> H+ + NADH + Lipoylprotein  (cytosol)
   Genes: WP_008734272.1

7. PEPCK re, EC 4.1.1.32
   GTP + Oxaloacetate -> CO2 + GDP + Phosphoenolpyruvate  (cytosol)
   Genes: WP_017194494.1

8. Phosphoglycerate mutase, EC 5.4.2.12
   D-Glycerate 2-phosphate <-> 3-Phospho-D-glycerate  (cytosol)
   Genes: WP_008732669.1 or WP_017193928.1

9. Phosphoglycerate kinase, EC 2.7.2.3
   3-Phospho-D-glycerate + ATP <-> 3-Phospho-D-glyceroyl phosphate + ADP  (cytosol)
   Genes: WP_017195294.1

10. Glyceraldehyde-3-phosphate dehydrogenase, EC 1.2.1.59
   Glyceraldehyde 3-phosphate + NAD+ + Phosphate <-> 3-Phospho-D-glyceroyl phosphate + H+ + NADH  (cytosol)
   Genes: WP_008731688.1

11. Fructose-bisphosphate aldolase, EC 4.1.2.13
   D-Fructose 1,6-bisphosphate <-> Dihydroxyacetone phosphate + Glyceraldehyde 3-phosphate  (cytosol)
   Genes: WP_008729680.1 or WP_008730852.1 or WP_017193882.1

12. Triose-phosphate isomerase, EC 5.3.1.1
   Dihydroxyacetone phosphate <-> Glyceraldehyde 3-phosphate  (cytosol)
   Genes: WP_008731679.1 or WP_017195294.1

13. Fructose-bisphosphatase, EC 3.1.3.11
   D-Fructose 1,6-bisphosphate + H2O -> D-Fructose 6-phosphate + Phosphate  (cytosol)
   Genes: WP_017195740.1

14. Phosphofructokinase, EC 2.7.1.11
   ATP + D-Fructose 6-phosphate -> ADP + D-Fructose 1,6-bisphosphate + H+  (cytosol)
   Genes: WP_008733017.1 or WP_008733723.1 or WP_017195273.1

15. Glucose-6-phosphate isomerase, EC 5.3.1.9
   D-Glucose 6-phosphate <-> D-Fructose 6-phosphate  (cytosol)
   Genes: WP_008731303.1

16. Glucose-6-phosphate phosphatase, EC 3.1.3.9
   D-Glucose 6-phosphate + H2O -> D-Glucose + Phosphate  (cytosol)
   Genes: WP_017195283.1

17. Hexokinase (D-glucose:ATP), EC 2.7.1.2
   ATP + D-Glucose -> ADP + D-Glucose 6-phosphate + H+  (cytosol)
   Genes: WP_017194670.1 or WP_017195495.1

18. 1,4-alpha-glucan branching enzyme (glycogen -> bglycogen), EC 2.4.1.18
   Glycogen -> Branching glycogen  (cytosol)
   Genes: WP_017195843.1

19. Glycogen phosphorylase, EC 2.4.1.1
   Branching glycogen + Phosphate -> D-Glucose 1-phosphate  (cytosol)
   Genes: WP_017195842.1

20. Glucose-1-phosphate adenylyltransferase, EC 2.7.7.27
   ATP + D-Glucose 1-phosphate + H+ -> ADPglucose + Diphosphate  (cytosol)
   Genes: WP_017195382.1

21. Glycogen synthase (ADPGlc), EC 2.4.1.21
   ADPglucose -> ADP + Glycogen + H+  (cytosol)

22. Glycogen phosphorylase
   Glycogen + Phosphate -> D-Glucose 1-phosphate  (cytosol)
   Genes: WP_017195842.1 or WP_017195843.1

23. Glycogen debranching enzyme (bglycogen -> glycogen), EC 2.4.1.18
   Branching glycogen -> Glycogen  (cytosol)
   Genes: WP_008730050.1

Genes: WP_017195742.1, WP_008731259.1, WP_008729680.1, WP_008730852.1, WP_017193882.1, WP_017195740.1, WP_017195283.1, WP_008731688.1, WP_008734272.1, WP_017195843.1, WP_017195842.1, WP_008730050.1, WP_017195382.1, WP_017194670.1, WP_017195495.1, WP_008732715.1, WP_017194494.1, WP_008733017.1, WP_008733723.1, WP_017195273.1, WP_008731303.1, WP_017195294.1, WP_008732669.1, WP_017193928.1, WP_017195581.1, WP_008730349.1, WP_008731679.1

Subsystem: Glycolysis / Gluconeogenesis